Lysine biosynthesis in Lactobacillus iners
Subsystem of Lactobacillus iners LactinV 09V1-c (Tjmoutinho/Lactobacillus), a genome-scale metabolic model of Lactobacillus iners. It holds 3 reactions.
The model file names no subsystems; reactions are grouped by the subsystem or pathway that their identifiers have in BiGG, VMH, KEGG or MetaCyc, so a group may be only a fragment of its pathway.

- L-2-Amino-6-oxopimelate -> H2O + H+ + tetrahydrodipicolinate in the cytosol. rxn03012 (EC 3.5.99.-), no gene assigned.
- ATP + meso-2,6-Diaminopimelate + UDP-N-acetylmuramoyl-L-alanyl-D-glutamate -> ADP + Phosphate + H+ + UDP-N-acetylmuramoyl-L-alanyl-D-gamma-glutamyl-meso-2-6-diaminopimelate in the cytosol. UDP-N-acetylmuramoyl-L-alanyl-D-glutamate:(L)-meso-2,6-diaminoheptanedioate gamma-ligase (ADP-forming) (EC 6.3.2.13), no gene assigned.
- ATP + Ala-Ala + UDP-N-acetylmuramoyl-L-alanyl-D-gamma-glutamyl-meso-2-6-diaminopimelate -> ADP + Phosphate + H+ + UDP-N-acetylmuramoyl-L-alanyl-D-glutamyl-6-carboxy-L-lysyl-D-alanyl- D-alanine in the cytosol. UDP-N-acetylmuramoyl-L-alanyl-D-glutamyl-meso-2,6-diaminoheptanedioate:D-alanyl-D-alanine ligase(ADP-forming) (EC 6.3.2.10, 6.3.2.15), no gene assigned.